A KEGG organism pathway
Organism: Klebsiella pneumoniae subsp. pneumoniae KPNIH31 (Prokaryotes > Bacteria > Enterobacteria > Klebsiella)
Projected from a reference pathway through KEGG orthologs, so not all of it need apply to this organism.

## Reactions
3-Hydroxyanthranilate => Cinnavalininate. 2 3-Hydroxyanthranilate + 4 Oxygen <=> Cinnavalininate + 2 Superoxide + 2 Hydrogen peroxide + 2 H+ (R02670, EC 1.11.1.21, 1.11.1.6). Catalysed by catalase: katE (KPNIH31_10525); catalase-peroxidase: KPNIH31_13260.
Indolepyruvate => Indole-3-acetaldehyde. Indolepyruvate <=> Indole-3-acetaldehyde + CO2 (R01974, EC 4.1.1.74). Catalysed by indolepyruvate decarboxylase: KPNIH31_18445.
2-Oxoadipate => Glutaryl-CoA. 2-Oxoadipate + CoA + NAD+ <=> Glutaryl-CoA + CO2 + NADH + H+ (R01933, EC 1.2.1.-). Catalysed by dihydrolipoyl dehydrogenase: KPNIH31_02800, KPNIH31_03580; 2-oxoglutarate dehydrogenase E2 component (dihydrolipoamide succinyltransferase): KPNIH31_07945.
Crotonoyl-CoA => (S)-3-Hydroxybutanoyl-CoA. (S)-3-Hydroxybutanoyl-CoA <=> Crotonoyl-CoA + H2O (R03026, EC 4.2.1.17). Catalysed by enoyl-CoA hydratase: KPNIH31_11425; 3-hydroxyacyl-CoA dehydrogenase / enoyl-CoA hydratase / 3-hydroxybutyryl-CoA epimerase: fadJ (KPNIH31_18105); 3-hydroxyacyl-CoA dehydrogenase / enoyl-CoA hydratase / 3-hydroxybutyryl-CoA epimerase / enoyl-CoA isomerase: fadB (KPNIH31_01005).
(S)-3-Hydroxybutanoyl-CoA => Acetoacetyl-CoA. (S)-3-Hydroxybutanoyl-CoA + NAD+ <=> Acetoacetyl-CoA + NADH + H+ (R01975, EC 1.1.1.35). Catalysed by 3-hydroxyacyl-CoA dehydrogenase / enoyl-CoA hydratase / 3-hydroxybutyryl-CoA epimerase: fadJ; 3-hydroxyacyl-CoA dehydrogenase / enoyl-CoA hydratase / 3-hydroxybutyryl-CoA epimerase / enoyl-CoA isomerase: fadB.
Acetoacetyl-CoA => Acetyl-CoA. 2 Acetyl-CoA <=> CoA + Acetoacetyl-CoA (R00238, EC 2.3.1.9). Catalysed by acetyl-CoA C-acetyltransferase: KPNIH31_12655, KPNIH31_21070.

The pathway described above: Tryptophan metabolism - Klebsiella pneumoniae subsp. pneumoniae KPNIH31
KEGG pathway kpy00380
Class: Metabolism > Amino acid metabolism
